One subsystem of output_pathwaytools_HS (PaulineGHG/aucomana), a genome-scale metabolic model of an organism or community that the file does not name: 3 reactions and 17 genes.

reaction | equation | compartment | EC | gene rule | PMID
NAD(+) kinase | NAD+ + ATP -> H+ + NADP+ + ADP | cytosol | - | EcHS_A2773 | -
pyridine nucleotide-disulphide oxidoreductase | 5 H+ [cytosol] + a ubiquinone [cytosol] + NADH [cytosol] <-> 4 H+ [extracellular] + NAD+ [cytosol] + an ubiquinol [cytosol] | several | - | (EcHS_A2434) or (EcHS_A2431) or (EcHS_A2432) or (EcHS_A4450) or (EcHS_A2426) or (EcHS_A2425) or (EcHS_A2428) or (EcHS_A2437) or (EcHS_A2430) or (EcHS_A0356) or (EcHS_A2427) or (EcHS_A1232) or (EcHS_A2429) | -
NAD(P) transhydrogenase | NAD+ + NADPH <-> NADP+ + NADH | cytosol | - | (EcHS_A1676) or (EcHS_A1677) or (EcHS_A4196) | -

Subsystem: NAD(P)/NADPH interconversion